252583.6 (emmamglass/ProbioticsAndWomensHealth): Porphyrin and chlorophyll metabolism
Organism: Vibrio ezurae
39 reactions and 45 genes.
The model file names no subsystems; reactions are grouped by the subsystem or pathway that their identifiers have in BiGG, VMH, KEGG or MetaCyc, so a group may be only a fragment of its pathway.
Identifiers like vbr:A6E01_10425 are KEGG genes, often of other species, which seem to stand in for this genome's matching genes.

reaction | equation | compartment | EC | gene rule | PMID
rxn38136_c: (S)-4-Amino-5-oxopentanoate 4,5-aminomutase | L-Glutamate1-semialdehyde <=> 5-Aminolevulinate | cytosol | 5.4.3.8 | vbr:A6E01_10425 or nah:F5544_17110 | -
rxn28081_c: 5-Aminolevulinate hydro-lyase(adding 5-aminolevulinate and | 2 5-Aminolevulinate => 2 H2O + H+ + Porphobilinogen | cytosol | 4.2.1.24 | brad:BF49_6537 or vbr:A6E01_00600 | -
rxn30743_c: (4-[2-carboxyethyl]-3-[carboxymethyl]pyrrol-2-yl)methyltransferase (hydrolysing) | 4 Porphobilinogen + H2O => Hydroxymethylbilane + 4 NH3 | cytosol | 2.5.1.61, 4.3.1.8 | vbr:A6E01_00330 | -
rxn31104_c: Hydroxymethylbilane hydro-lyase(cyclizing) | Hydroxymethylbilane <=> H2O + UroporphyrinogenIII | cytosol | 4.2.1.75 | vbr:A6E01_00325 or bvo:Pan97_18500 | -
rxn27432_c: Uroporphyrinogen Iii Decarboxylase | UroporphyrinogenIII + 4 H+ => 4 CO2 + CoproporphyrinogenIII | cytosol | 4.1.1.37 | vbr:A6E01_12390 | -
rxn32318_c: Coproporphyrinogen-Iii:S-Adenosyl-L-Methionine Oxidoreductase(Decarboxylating) | 2 S-Adenosyl-L-methionine + CoproporphyrinogenIII <=> 2 L-Methionine + ProtoporphyrinogenIX + 2 5'-Deoxyadenosine + 2 CO2 | cytosol | 1.3.98.3, 1.3.99.22 | fmr:Fuma_04078 or vbr:A6E01_00645 or bhan:CGC63_04135 or str:Sterm_4085 | -
rxn31241_c: Protoporphyrinogen Oxidase (Ppox) | 3 O2 + 2 ProtoporphyrinogenIX <=> 6 H2O + 2 Protoporphyrin | cytosol | 1.3.3.4 | con:TQ29_05725 | -
rxn30378_c: FCLT | Protoporphyrin + Fe2+ <=> Heme + 2 H+ | cytosol | 4.99.1.1 | vbr:A6E01_09365 | -
rxn38143_c: Heme O Biosynthesis | H2O + Heme + Farnesyldiphosphate <=> hemeO + PPi + H+ | cytosol | 2.5.1.- | vbr:A6E01_13365 | -
rxn38539_c: Magnesium-protoporphyrin IX chelatase | Mg + H2O + ATP + Protoporphyrin <=> Mg-protoporphyrin IX + ADP + Phosphate + 3 H+ | cytosol | 6.6.1.1 | mka:MK0192 or sta:STHERM_c13550 | -
rxn16331_c: protoporphyrinogen IX:menaquinone oxidoreductase | ProtoporphyrinogenIX + 3 mql7 <=> Protoporphyrin + 3 Menaquinol | cytosol | 1.3.5.3 | vbr:A6E01_12960 | -
rxn25989_c: Coproporphyrinogen Iii Oxidase | O2 + 2 H+ + CoproporphyrinogenIII => 2 H2O + 2 CO2 + ProtoporphyrinogenIX | cytosol | 1.3.3.3 | vbr:A6E01_00255 | -
rxn35413_c: Uroporphyrinogen Methyltransferase | 2 S-Adenosyl-L-methionine + UroporphyrinogenIII <=> Precorrin 2 + 2 S-Adenosyl-homocysteine + H+ | cytosol | 2.1.1.107 | vbr:A6E01_15510 or vbr:A6E01_01420 or fmy:HO273_02705 or vbr:A6E01_00320 or bvo:Pan97_18500 or vbr:A6E01_13820 | -
rxn03491_c: S-Adenosyl-L-Methionine:1-Precorrin-6Y C5,15-Methyltransferase (C-12-Decarboxylating) | Precorrin 6B + 2 S-Adenosyl-L-methionine <=> Precorrin 8 + CO2 + 2 S-Adenosyl-homocysteine + 2 H+ | cytosol | 2.1.1.132 | nmv:NITMOv2_1596 | -
rxn07587_c: S-Adenosyl-L-Methionine:Cobalt-Precorrin-5B (C1)-Methyltransferase | Cobalt-precorrin 5B + S-Adenosyl-L-methionine <=> Cobalt-precorrin 6 + S-Adenosyl-homocysteine + H+ | cytosol | 2.1.1.195 | fpa:FPR_29210 or pth:PTH_0951 or fpra:CG447_11805 | -
rxn03534_c: Precorrin 5 <=> Precorrin 6X | Precorrin 5 + H2O + S-Adenosyl-L-methionine <=> Precorrin 6A + S-Adenosyl-homocysteine + Acetate + 2 H+ | cytosol | 2.1.1.152 | mbry:B1812_16085 | -
rxn02774_c: S-Adenosyl-L-methionine:uroporphyrin-III C-methyltransferase | NAD + Precorrin 2 <=> NADH + 2 H+ + Sirohydrochlorin | cytosol | 1.3.1.76 | vbr:A6E01_06715 or fmy:HO273_02705 | -
rxn37661_c: Anaerobic Cobalt Chelatase | Co2+ + Sirohydrochlorin <=> Cobalt-precorrin 2 + 2 H+ | cytosol | 4.99.1.3 | kal:KALB_1452 | -
rxn28987_c: Sirohydrochlorin Ferrochelatase | Sirohydrochlorin + Fe2+ <=> Siroheme + 2 H+ | cytosol | 4.99.1.4 | vbr:A6E01_06715 or fmy:HO273_02705 | -
rxn31826_c: Ferroxidase, Iron Ii:Oxygen Oxidoreductase | O2 + 4 H+ + 4 Fe2+ <=> 4 fe3 + 2 H2O | cytosol | 1.16.3.1 | mag:amb3037 or mik:FOE78_15645 | -
rxn35415_c: RXN-10642 | UroporphyrinogenI + 4 H+ => CoproporphyrinogenI + 4 CO2 | cytosol | 4.1.1.37 | vbr:A6E01_12390 | -
rxn38087_c: CobT | Dimethylbenzimidazole + Nicotinate ribonucleotide <=> alpha-Ribazole 5'-phosphate + H+ + Niacin | cytosol | 2.4.2.21 | smai:EXU30_15165 | -
rxn03150_c: alpha-ribazole 5-phosphate phosphatase | H2O + alpha-Ribazole 5'-phosphate => alpha-Ribazole + Phosphate | cytosol | 3.1.3.73 | smai:EXU30_15150 | -
rxn19322_c: Cobs | alpha-Ribazole + Adenosylcobinamide-GDP <=> H+ + GMP + Calomide | cytosol | 2.7.8.26 | smai:EXU30_15170 | -
rxn08194_c: Atp:Cob(I)Alamin Co-Beta-Adenosyltransferase | Cbl + ATP <=> Calomide + Triphosphate | cytosol | 2.5.1.17 | vbr:A6E01_08740 or vbr:A6E01_06820 | -
rxn05029_c: ATP:cobinamide Cobeta-adenosyltransferase | Cobinamide + ATP <=> Triphosphate + Adenosyl cobinamide | cytosol | 2.5.1.17 | vbr:A6E01_08740 or vbr:A6E01_06820 | -
rxn03535_c: ATP:cob(I)yrinic acid-a,c-diamide Cobeta-adenosyltransferase | Cob(I)yrinate diamide + ATP <=> Adenosyl cobyrinate diamide + Triphosphate | cytosol | 2.5.1.17 | vbr:A6E01_08740 or vbr:A6E01_06820 | -
rxn03540_c: adenosylcobyric acid synthase (glutamine-hydrolysing) | Adenosyl cobyrinate diamide + 4 H2O + 4 ATP + 4 L-Glutamine <=> Adenosylcobyric acid + 4 ADP + 4 Phosphate + 4 L-Glutamate + 4 H+ | cytosol | 6.3.5.10 | spol:FH971_15650 | -
rxn24142_c: Adenosylcobinamide-Phosphate Synthase | (R)-1-Aminopropan-2-yl phosphate + ATP + Adenosylcobyric acid <=> ADP + Phosphate + H+ + Adenosyl cobinamide phosphate | cytosol | 6.3.1.10 | thv:ADU37_CDS17790 | -
rxn04413_c: rxn04413 | Adenosyl cobinamide + GTP <=> GDP + Adenosyl cobinamide phosphate + H+ | cytosol | 2.7.1.156 | smai:EXU30_15175 | -
rxn03537_c: Adenosyl cobinamide phosphate guanyltransferase | GTP + Adenosyl cobinamide phosphate <=> Adenosylcobinamide-GDP + PPi | cytosol | 2.7.7.62 | smai:EXU30_15175 | -
rxn03536_c: Adenosyl cobinamide kinase | Adenosyl cobinamide + ATP <=> Adenosyl cobinamide phosphate + ADP + H+ | cytosol | 2.7.1.156 | smai:EXU30_15175 | -
rxn05054_c: adenosylcobyric acid:(R)-1-aminopropan-2-ol ligase (ADP-forming) | 1-Aminopropan-2-ol + ATP + Adenosylcobyric acid <=> ADP + Phosphate + H+ + Adenosyl cobinamide | cytosol | 6.3.1.10 | thv:ADU37_CDS17790 | -
rxn00072_c: NADH:cob(III)alamine oxidoreductase | 2 Vitamin B12r + 2 H2O + NAD + H+ <=> 2 Aquacobalamin + NADH | cytosol | 1.16.1.3 | vbr:A6E01_12780 | -
rxn10476_c: Hydrogenobyrinic-Acid-A,C-Diamide:Cobalt Cobalt-Ligase (Adp-Forming) | Hydrogenobyrinate diamide + H2O + ATP + Co2+ <=> Cob(II)yrinate diamide + ADP + Phosphate + 5 H+ | cytosol | 6.6.1.2 | psj:PSJM300_09230 | -
rxn15923_c: 3-vinylbacteriochlorophyllide-a:ferredoxin oxidoreductase | Chlorophyllide + 2 H+ + Reducedferredoxin <=> 2-deacetyl-2-vinyl bacteriochlorophyllide a + Oxidizedferredoxin | cytosol | - | beb:AEM42_07475 | -
rxn15930_c: 3-hydroxyethylbacteriochlorophyllide-a:ferredoxin oxidoreductase | 2-devinyl-2-hydroxyethylchlorophyllide a + 2 H+ + Reducedferredoxin <=> 3-Hydroxyethylbacteriochlorophyllide a + Oxidizedferredoxin | cytosol | - | beb:AEM42_07475 | -
rxn28309_c: RXN-5285 | Divinylprotochlorophyllide + NADPH + H+ <=> Divinyl chlorophyllide a + NADP | cytosol | 1.3.1.33 | sync:CB0101_07640 | -
rxn02716_c: Chlorophyllide-a:NADP+ 7,8-oxidoreductase | Chlorophyllide + NADP <=> Protochlorophyllide + NADPH + H+ | cytosol | 1.3.1.33 | sync:CB0101_07640 | -